Path2Models BMID000000141448: Synthesis and degradation of ketone bodies
Organism: Staphylococcus aureus subsp. aureus MSHR1132
2 reactions and 3 genes.
The model assigns no subsystems; reactions are grouped by the KEGG pathway of their KEGG reaction, so a group may be only a fragment of its pathway. Arrows are two-way because the pipeline did not curate directions.

1. acetyl-CoA:acetoacetyl-CoA C-acetyltransferase (thioester-hydrolysing, carboxymethyl-forming) (MNXR2982_i), EC 2.3.3.10, 4.1.3.5
   H(+) + CoA + (3S)-3-hydroxy-3-methylglutaryl-CoA(5-) ⇌ acetoacetyl-CoA(4-) + H2O + acetyl-CoA(4-)  (intracellular)
   Genes: SAMSHR1132_RS12555 [SAMSHR1132_23660]

2. Acetyl-CoA:acetyl-CoA C-acetyltransferase (MNXR341_i), EC 2.3.1.16, 2.3.1.9
   CoA + acetoacetyl-CoA(4-) ⇌ 2 acetyl-CoA(4-)  (intracellular)
   Genes: SAMSHR1132_RS01685 [SAMSHR1132_03270] or SAMSHR1132_RS02765 [SAMSHR1132_05190]

Genes: SAMSHR1132_RS01685, SAMSHR1132_RS02765, SAMSHR1132_RS12555